One subsystem of AGORA2 Acinetobacter baumannii OIFC074, a genome-scale metabolic model of Acinetobacter baumannii OIFC074, version 2.01: 23 reactions and 11 genes.

reaction | equation | compartment | EC | gene rule | PMID
Aminodeoxyfutalosine deaminase | 6-Amino-6-deoxyfutalosine + H2O => Futalosinate + Ammonium | cytosol | - | 903901.3.2314.peg | -
Futalosine hydrolase | Futalosinate + H2O => Dehypoxanthine futalosinate + Hypoxanthine | cytosol | - | 903901.3.2314.peg | -
Aminodeoxyfutalosine nucleosidase | 6-Amino-6-deoxyfutalosine + H2O => Adenine + Dehypoxanthine futalosinate + H+ | cytosol | - | 903901.3.2314.peg | -
S-adenosylmethione:2-demthylmenaquinone methyltransferase (menaquinone 8) | 2-Demethylmenaquinone 8 + S-Adenosyl-L-methionine <=> S-Adenosyl-L-homocysteine + H+ + Menaquinone 8 | cytosol | - | 903901.3.267.peg or 903901.3.1297.peg | -
3-demethylubiquinone-9 3-o-methyltransferase | S-Adenosyl-L-methionine + 2-Octaprenyl-3-methyl-5-hydroxy-6-methoxy-1,4-benzoquinone <=> S-Adenosyl-L-homocysteine + Ubiquinone-8 | cytosol | 2.1.1.64 | 903901.3.2489_11.peg or 903901.3.2489_11.peg | -
Chorismate pyruvate lyase | chorismate => 4-hydroxybenzoate + Pyruvate | cytosol | 4.1.3.40 | 903901.3.480_1.peg | -
Hydroxybenzoate octaprenyltransferase | 4-hydroxybenzoate + all-trans-Octaprenyl diphosphate => 3-Octaprenyl-4-hydroxybenzoate + Diphosphate | cytosol | 2.5.1.39 | 903901.3.479_4.peg | -
Octaprenyl-hydroxybenzoate decarboxylase | 3-Octaprenyl-4-hydroxybenzoate + H+ => 2-Octaprenylphenol + CO2 | cytosol | 4.1.1.- | 903901.3.270_7.peg | -
R04987 | 2-Octaprenylphenol + H+ + NADPH + O2 => 2-Octaprenyl-6-hydroxyphenol + H2O + NADP+ | cytosol | 1.14.13.- | 903901.3.2695.peg | -
2-octaprenyl-6-hydroxyphenol methylase | 2-Octaprenyl-6-hydroxyphenol + S-Adenosyl-L-methionine => 2-Octaprenyl-6-methoxyphenol + S-Adenosyl-L-homocysteine + H+ | cytosol | 2.1.1.222, 2.1.1.64 | 903901.3.2489_11.peg or 903901.3.2489_11.peg | -
2-octaprenyl-6-methoxyphenol hydroxylase | 2-Octaprenyl-6-methoxyphenol + O2 => 2-Octaprenyl-6-methoxy-1,4-benzoquinone + H2O | cytosol | 1.14.13.- | 903901.3.2694.peg | -
2-octaprenyl-6-methoxyphenol hydroxylase (anaerobic) | 2-Octaprenyl-6-methoxyphenol + 2 ATP + 3 H2O + NAD+ => 2-Octaprenyl-6-methoxy-1,4-benzoquinol + 2 ADP + 3 H+ + NADH + 2 phosphate | cytosol | 1.14.13.- | - | -
2-Octaprenyl-6-methoxy-benzoquinol methylase | 2-Octaprenyl-6-methoxy-1,4-benzoquinol + S-Adenosyl-L-methionine => 2-Octaprenyl-3-methyl-6-methoxy- 1,4-benzoquinol + S-Adenosyl-L-homocysteine + H+ | cytosol | 2.1.1.201 | - | -
2-Octaprenyl-3-methyl-6-methoxy-1,4-benzoquinol hydroxylase (anaerobic) | 2-Octaprenyl-3-methyl-6-methoxy- 1,4-benzoquinol + 2 ATP + 3 H2O + NAD+ => 2-Octaprenyl-3-methyl-5-hydroxy-6-methoxy-1,4-benzoquinol + 2 ADP + 3 H+ + NADH + 2 phosphate | cytosol | 1.14.13.- | - | -
3-Dimethylubiquinonol 3-methyltransferase | 2-Octaprenyl-3-methyl-5-hydroxy-6-methoxy-1,4-benzoquinol + S-Adenosyl-L-methionine => S-Adenosyl-L-homocysteine + H+ + Ubiquinol-8 | cytosol | 2.1.1.64 | - | -
2-Octaprenylphenol hydroxylase (anaerobic) | 2-Octaprenylphenol + 2 ATP + 3 H2O + NAD+ => 2-Octaprenyl-6-hydroxyphenol + 2 ADP + 3 H+ + NADH + 2 phosphate | cytosol | - | - | -
2 succinyl 6 hydroxy 2 4 cyclohexadiene 1 carboxylate synthase | 2-Oxoglutarate + H+ + Isochorismate <=> 2-Succinyl-6-hydroxy-2,4-cyclohexadiene-1-carboxylate + CO2 + Pyruvate | cytosol | 4.2.99.20, 2.2.1.9 | - | -
O-succinylbenzoate-CoA synthase | 2-Succinyl-6-hydroxy-2,4-cyclohexadiene-1-carboxylate => H2O + o-Succinylbenzoate | cytosol | 4.2.1.- | 903901.3.2941.peg | -
o-succinylbenzoate-CoA ligase | ATP + CoA + o-Succinylbenzoate => AMP + Diphosphate + O-Succinylbenzoyl-CoA | cytosol | 6.2.1.26 | - | -
naphthoate synthase | O-Succinylbenzoyl-CoA => CoA + 1,4-Dihydroxy-2-naphthoate | cytosol | 4.1.3.36 | - | -
1,4-dihydroxy-2-naphthoate octaprenyltransferase | 1,4-Dihydroxy-2-naphthoate + H+ + all-trans-Octaprenyl diphosphate => 2-Demethylmenaquinol 8 + CO2 + Diphosphate | cytosol | 2.5.1.74 | - | -
S-adenosylmethione:2-demthylmenaquinole methyltransferase (menaquinone 8) | 2-Demethylmenaquinol 8 + S-Adenosyl-L-methionine => S-Adenosyl-L-homocysteine + H+ + Menaquinol 8 | cytosol | 2.1.1.163 | - | -
isochorismate synthase | chorismate <=> Isochorismate | cytosol | 5.4.99.6 | 903901.3.1898.peg | -

Subsystem: Ubiquinone and other terpenoid-quinone biosynthesis